One subsystem of bin21.fa_assembly.RAST.mdl (vicru93/Community-scale-metabolic-modelling-in-AD), a genome-scale metabolic model of an organism or community that the file does not name: 12 reactions and 29 genes.
The model file names no subsystems; reactions are grouped by the subsystem or pathway that their identifiers have in BiGG, VMH, KEGG or MetaCyc, so a group may be only a fragment of its pathway.

1. ATP:D-ribulose 5-phosphotransferase, EC 2.7.1.16, 2.7.1.47
   ATP + D-Ribulose => ADP + H+ + D-Ribulose5-phosphate  (cytosol)
   Genes: bin21.fa_assembly.RAST.CDS.762 and bin21.fa_assembly.RAST.CDS.762_mRNA
   Rhea 17604; KEGG R01526; MetaNetX MNXR103432

2. D-xylose aldose-ketose-isomerase, EC 5.3.1.5
   Xylose <=> D-Lyxulose  (cytosol)
   Genes: bin21.fa_assembly.RAST.CDS.1337
   Rhea 22819; KEGG R01432; MetaNetX MNXR132633, MNXR141878

3. ATP:D-xylulose 5-phosphotransferase, EC 2.7.1.17
   ATP + D-Lyxulose => ADP + H+ + D-Xylulose5-phosphate  (cytosol)
   Genes: bin21.fa_assembly.RAST.CDS.209_mRNA and bin21.fa_assembly.RAST.CDS.1696_mRNA and bin21.fa_assembly.RAST.CDS.2028 and bin21.fa_assembly.RAST.CDS.1338 and bin21.fa_assembly.RAST.CDS.1338_mRNA and bin21.fa_assembly.RAST.CDS.740_mRNA and bin21.fa_assembly.RAST.CDS.740 and bin21.fa_assembly.RAST.CDS.2028_mRNA and bin21.fa_assembly.RAST.CDS.2027 and bin21.fa_assembly.RAST.CDS.209 and bin21.fa_assembly.RAST.CDS.2027_mRNA and bin21.fa_assembly.RAST.CDS.1696
   Rhea 10965, 10967; KEGG R01639; MetaNetX MNXR105255

4. L-ribulose-5-phosphate 4-epimerase, EC 5.1.3.4
   L-ribulose-5-phosphate <=> D-Xylulose5-phosphate  (cytosol)
   Genes: bin21.fa_assembly.RAST.CDS.761_mRNA and bin21.fa_assembly.RAST.CDS.761
   Rhea 22371; KEGG R05850; MetaNetX MNXR103434

5. UTP:alpha-D-glucose-1-phosphate uridylyltransferase, EC 2.7.7.9
   UTP + Glucose-1-phosphate => PPi + UDP-glucose  (cytosol)
   Genes: bin21.fa_assembly.RAST.CDS.1599_mRNA and bin21.fa_assembly.RAST.CDS.1599
   Rhea 19892; KEGG R00289; MetaNetX MNXR140068, MNXR100022

6. UDP-glucose:NAD+ 6-oxidoreductase, EC 1.1.1.22
   H2O + 2 NAD + UDP-glucose <=> 2 NADH + 3 H+ + UDPglucuronate  (cytosol)
   Genes: bin21.fa_assembly.RAST.CDS.1879 and bin21.fa_assembly.RAST.CDS.1879_mRNA and bin21.fa_assembly.RAST.CDS.1850 and bin21.fa_assembly.RAST.CDS.1850_mRNA
   Rhea 23599, 23597; KEGG R00286; MetaNetX MNXR105063

7. D-Galacturonate aldose-ketose-isomerase, EC 5.3.1.12
   D-Galacturonate <=> D-Tagaturonate  (cytosol)
   Genes: bin21.fa_assembly.RAST.CDS.174 and bin21.fa_assembly.RAST.CDS.174_mRNA
   Rhea 27705; KEGG R01983; MetaNetX MNXR100469, MNXR115902

8. D-Galacturonate aldose-ketose-isomerase, EC 5.3.1.12
   galacturonate <=> D-Tagaturonate  (cytosol)
   Genes: bin21.fa_assembly.RAST.CDS.174 and bin21.fa_assembly.RAST.CDS.174_mRNA
   KEGG R01983

9. L-Arabitol:NADP+ 1-oxidoreductase, EC 1.1.1.21
   NADP + L-Lyxitol <=> NADPH + H+ + L-Arabinose  (cytosol)
   Genes: bin21.fa_assembly.RAST.CDS.539_mRNA and bin21.fa_assembly.RAST.CDS.539
   Rhea 25228, 25232; KEGG R01759; MetaNetX MNXR107158, MNXR140856

10. L-Arabinose aldose-ketose-isomerase, EC 5.3.1.4
   L-Arabinose <=> L-Ribulose  (cytosol)
   Genes: bin21.fa_assembly.RAST.CDS.760_mRNA and bin21.fa_assembly.RAST.CDS.760
   Rhea 14824; KEGG R01761; MetaNetX MNXR140013, MNXR107160

11. ATP:L-ribulose 5-phosphotransferase, EC 2.7.1.16
   ATP + L-Ribulose => ADP + H+ + L-ribulose-5-phosphate  (cytosol)
   Genes: bin21.fa_assembly.RAST.CDS.762 and bin21.fa_assembly.RAST.CDS.762_mRNA
   Rhea 22075, 22073; KEGG R02439; MetaNetX MNXR103433

12. D-glucuronate aldose-ketose-isomerase, EC 5.3.1.12
   Glucuronate <=> D-Fructuronate  (cytosol)
   Genes: bin21.fa_assembly.RAST.CDS.174 and bin21.fa_assembly.RAST.CDS.174_mRNA
   KEGG R01482; MetaNetX MNXR100468, MNXR115923

Genes: bin21.fa_assembly.RAST.CDS.1879, bin21.fa_assembly.RAST.CDS.1879_mRNA, bin21.fa_assembly.RAST.CDS.1850, bin21.fa_assembly.RAST.CDS.1850_mRNA, bin21.fa_assembly.RAST.CDS.209_mRNA, bin21.fa_assembly.RAST.CDS.1696_mRNA, bin21.fa_assembly.RAST.CDS.2028, bin21.fa_assembly.RAST.CDS.1338, bin21.fa_assembly.RAST.CDS.1338_mRNA, bin21.fa_assembly.RAST.CDS.740_mRNA, bin21.fa_assembly.RAST.CDS.740, bin21.fa_assembly.RAST.CDS.2028_mRNA, bin21.fa_assembly.RAST.CDS.2027, bin21.fa_assembly.RAST.CDS.209, bin21.fa_assembly.RAST.CDS.2027_mRNA, bin21.fa_assembly.RAST.CDS.1696, bin21.fa_assembly.RAST.CDS.761_mRNA, bin21.fa_assembly.RAST.CDS.761, bin21.fa_assembly.RAST.CDS.762, bin21.fa_assembly.RAST.CDS.762_mRNA, bin21.fa_assembly.RAST.CDS.760_mRNA, bin21.fa_assembly.RAST.CDS.760, bin21.fa_assembly.RAST.CDS.1337, bin21.fa_assembly.RAST.CDS.1599_mRNA, bin21.fa_assembly.RAST.CDS.1599, bin21.fa_assembly.RAST.CDS.174, bin21.fa_assembly.RAST.CDS.174_mRNA, bin21.fa_assembly.RAST.CDS.539_mRNA, bin21.fa_assembly.RAST.CDS.539

Subsystem: Pentose and glucuronate interconversions